akk_GCF_023516715.1 (Zhangjyfree/fast-mic-manuscript): cis-vaccenate biosynthesis
Organism: an organism or community that the file does not name
71 reactions and 9 genes.

reaction | equation | compartment | EC | gene rule | PMID
Dodecanoyl-[acyl-carrier protein]:malonyl-CoA C-acyltransferase(decarboxylating, oxoacyl- and enoyl-reducing) | H+ + NADH + (2E)-Dodecenoyl-[acp] -> NAD + Dodecanoyl-ACP | cytosol | 2.3.1.85, 2.3.1.86 | NZ_JAMGSI010000001_1_454 or NZ_JAMGSI010000002_1_710 | -
dodecanoyl-[acyl-carrier-protein]:malonyl-[acyl-carrier-protein] C-acyltransferase (decarboxylating) | H+ + Dodecanoyl-ACP + Malonyl-acyl-carrierprotein- -> CO2 + 3-oxotetradecanoyl-acp + ACP | cytosol | 2.3.1.179, 2.3.1.41 | NZ_JAMGSI010000001_1_63 or NZ_JAMGSI010000002_1_710 | -
(3R)-3-Hydroxytetradecanoyl-[acyl-carrier-protein]:NADP+ oxidoreductase | NADP + HMA <-> H+ + NADPH + 3-oxotetradecanoyl-acp | cytosol | 2.3.1.85, 2.3.1.86 | NZ_JAMGSI010000002_1_710 | -
Dodecanoyl-[acyl-carrier-protein] hydrolase | H2O + Dodecanoyl-ACP -> H+ + ACP + ddca | cytosol | 3.1.2.21 | NZ_JAMGSI010000001_1_1006 or NZ_JAMGSI010000002_1_172 or NZ_JAMGSI010000002_1_186 or NZ_JAMGSI010000002_1_405 or NZ_JAMGSI010000002_1_816 | -
(3R)-3-Hydroxybutanoyl-[acyl-carrier-protein] hydro-lyase | (R)-3-Hydroxybutanoyl-[acyl-carrier protein] -> H2O + But-2-enoyl-[acyl-carrier protein] | cytosol | 4.2.1.59 | NZ_JAMGSI010000001_1_916 | -
Butyryl-[acyl-carrier protein]:malonyl-CoA C-acyltransferase(decarboxylating, oxoacyl- and enoyl-reducing) | H+ + NADH + But-2-enoyl-[acyl-carrier protein] -> NAD + Butyryl-ACP | cytosol | 2.3.1.85, 2.3.1.86 | NZ_JAMGSI010000001_1_454 or NZ_JAMGSI010000002_1_710 | -
butyryl-[acyl-carrier protein]:malonyl-[acyl-carrier-protein] C-acyltransferase (decarboxylating) | H+ + Butyryl-ACP + Malonyl-acyl-carrierprotein- -> CO2 + 3-Oxohexanoyl-[acp] + ACP | cytosol | 2.3.1.179, 2.3.1.41 | NZ_JAMGSI010000001_1_63 or NZ_JAMGSI010000002_1_710 | -
(3R)-3-Hydroxyhexanoyl-[acyl-carrier-protein]:NADP+ oxidoreductase | NADP + D-3-Hydroxyhexanoyl-[acp] <-> H+ + NADPH + 3-Oxohexanoyl-[acp] | cytosol | 2.3.1.85, 2.3.1.86 | NZ_JAMGSI010000002_1_710 | -
3-hydroxyacyl-[acyl-carrier-protein] dehydratase (n-C4:0) | (R)-3-Hydroxyacyl-[acyl-carrier protein] <-> H2O + But-2-enoyl-[acyl-carrier protein] | cytosol | 4.2.1.59 | NZ_JAMGSI010000001_1_916 | -
(3R)-3-Hydroxybutanoyl-[acyl-carrier-protein] hydro-lyase | D-3-Hydroxyhexanoyl-[acp] <-> H2O + (2E)-Hexenoyl-[acp] | cytosol | 2.3.1.85, 2.3.1.86 | NZ_JAMGSI010000001_1_916 or NZ_JAMGSI010000002_1_710 | -
Hexanoyl-[acyl-carrier protein]:malonyl-CoA C-acyltransferase(decarboxylating, oxoacyl- and enoyl-reducing) | H+ + NADH + (2E)-Hexenoyl-[acp] -> NAD + Hexanoyl-ACP | cytosol | 2.3.1.85, 2.3.1.86 | NZ_JAMGSI010000001_1_454 or NZ_JAMGSI010000002_1_710 | -
hexanoyl-[acyl-carrier protein]:malonyl-[acyl-carrier-protein] C-acyltransferase (decarboxylating) | H+ + Hexanoyl-ACP + Malonyl-acyl-carrierprotein- -> CO2 + 3-oxooctanoyl-acp + ACP | cytosol | 2.3.1.179, 2.3.1.41 | NZ_JAMGSI010000001_1_63 or NZ_JAMGSI010000002_1_710 | -
(3R)-3-Hydroxyoctanoyl-[acyl-carrier-protein]:NADP+ oxidoreductase | NADP + (R)-3-Hydroxyoctanoyl-[acyl-carrier protein] <-> H+ + NADPH + 3-oxooctanoyl-acp | cytosol | 2.3.1.85, 2.3.1.86 | NZ_JAMGSI010000002_1_710 | -
(3R)-3-Hydroxypalmitoyl-[acyl-carrier-protein] hydro-lyase | R-3-hydroxypalmitoyl-acyl-carrierprotein- <-> H2O + (2E)-Hexadecenoyl-[acp] | cytosol | 2.3.1.85, 2.3.1.86 | NZ_JAMGSI010000001_1_916 or NZ_JAMGSI010000002_1_710 | -
Hexadecanoyl-[acyl-carrier protein]:malonyl-CoA C-acyltransferase(decarboxylating, oxoacyl- and enoyl-reducing) | H+ + NADH + (2E)-Hexadecenoyl-[acp] -> NAD + hexadecanoyl-acp | cytosol | 2.3.1.85, 2.3.1.86 | NZ_JAMGSI010000001_1_454 or NZ_JAMGSI010000002_1_710 | -
trans hexadecenoyl-[acp] reductase | H+ + NADH + (2E)-Hexadecenoyl-[acp] -> NAD + Palmitoyl-ACP | cytosol | 1.3.1.9 | NZ_JAMGSI010000001_1_454 | -
(3R)-3-Hydroxybutanoyl-[acyl-carrier-protein] hydro-lyase | (R)-3-Hydroxyoctanoyl-[acyl-carrier protein] -> H2O + (2E)-Octenoyl-[acp] | cytosol | 2.3.1.85, 2.3.1.86 | NZ_JAMGSI010000001_1_916 or NZ_JAMGSI010000002_1_710 | -
Octanoyl-[acyl-carrier protein]:malonyl-CoA C-acyltransferase(decarboxylating, oxoacyl- and enoyl-reducing) | H+ + NADH + (2E)-Octenoyl-[acp] -> NAD + Octanoyl-ACP | cytosol | 2.3.1.85, 2.3.1.86 | NZ_JAMGSI010000001_1_454 or NZ_JAMGSI010000002_1_710 | -
Octanoyl-[acyl-carrier protein]:malonyl-[acyl-carrier-protein] C-acyltransferase (decarboxylating) | H+ + Octanoyl-ACP + Malonyl-acyl-carrierprotein- -> CO2 + 3-oxodecanoyl-acp + ACP | cytosol | 2.3.1.179, 2.3.1.41 | NZ_JAMGSI010000001_1_63 or NZ_JAMGSI010000002_1_710 | -
(3R)-3-Hydroxydecanoyl-[acyl-carrier-protein]:NADP+ oxidoreductase | H+ + NADPH + 3-oxodecanoyl-acp -> NADP + (R)-3-Hydroxydecanoyl-[acyl-carrier protein] | cytosol | 2.3.1.85, 2.3.1.86 | NZ_JAMGSI010000002_1_710 | -
(3R)-3-Hydroxybutanoyl-[acyl-carrier-protein] hydro-lyase | (R)-3-Hydroxydecanoyl-[acyl-carrier protein] <-> H2O + (2E)-Decenoyl-[acp] | cytosol | 2.3.1.85, 2.3.1.86 | NZ_JAMGSI010000001_1_916 or NZ_JAMGSI010000002_1_710 | -
Decanoyl-[acyl-carrier protein]:malonyl-CoA C-acyltransferase(decarboxylating, oxoacyl- and enoyl-reducing) | H+ + NADH + (2E)-Decenoyl-[acp] -> NAD + Decanoyl-ACP | cytosol | 2.3.1.85, 2.3.1.86 | NZ_JAMGSI010000001_1_454 or NZ_JAMGSI010000002_1_710 | -
Decanoyl-[acyl-carrier protein]:malonyl-[acyl-carrier-protein] C-acyltransferase (decarboxylating) | H+ + Decanoyl-ACP + Malonyl-acyl-carrierprotein- -> CO2 + 3-oxododecanoyl-acp + ACP | cytosol | 2.3.1.179, 2.3.1.41 | NZ_JAMGSI010000001_1_63 or NZ_JAMGSI010000002_1_710 | -
(3R)-3-Hydroxydodecanoyl-[acyl-carrier-protein]:NADP+ oxidoreductase | NADP + D-3-Hydroxydodecanoyl-[acp] <-> H+ + NADPH + 3-oxododecanoyl-acp | cytosol | 2.3.1.85, 2.3.1.86 | NZ_JAMGSI010000002_1_710 | -
fatty-acyl-ACP hydrolase | H2O + Decanoyl-ACP -> H+ + ACP + Decanoate | cytosol | 3.1.2.14 | - | -
fatty-acyl-ACP hydrolase | H2O + Octanoyl-ACP -> H+ + ACP + octanoate | cytosol | 3.1.2.14 | - | -
(3R)-3-Hydroxypalmitoyl-[acyl-carrier-protein] hydro-lyase | HMA <-> H2O + (2E)-Tetradecenoyl-[acp] | cytosol | 2.3.1.85, 2.3.1.86 | NZ_JAMGSI010000001_1_916 or NZ_JAMGSI010000002_1_710 | -
Tetradecanoyl-[acyl-carrier protein]:malonyl-CoA C-acyltransferase(decarboxylating, oxoacyl- and enoyl-reducing) | H+ + NADH + (2E)-Tetradecenoyl-[acp] -> NAD + Myristoyl-ACP | cytosol | 2.3.1.85, 2.3.1.86 | NZ_JAMGSI010000001_1_454 or NZ_JAMGSI010000002_1_710 | -
Tetradecanoyl-[acyl-carrier protein]:malonyl-[acyl-carrier-protein] C-acyltransferase (decarboxylating) | H+ + Myristoyl-ACP + Malonyl-acyl-carrierprotein- -> CO2 + 3-oxohexadecanoyl-acp + ACP | cytosol | 2.3.1.179, 2.3.1.41 | NZ_JAMGSI010000001_1_63 or NZ_JAMGSI010000002_1_710 | -
(3R)-3-Hydroxypalmitoyl-[acyl-carrier-protein]:NADP+ oxidoreductase | NADP + R-3-hydroxypalmitoyl-acyl-carrierprotein- <-> H+ + NADPH + 3-oxohexadecanoyl-acp | cytosol | 2.3.1.85, 2.3.1.86 | NZ_JAMGSI010000002_1_710 | -
fatty-acyl-ACP hydrolase | H2O + Myristoyl-ACP -> H+ + ACP + Myristic acid | cytosol | 3.1.2.14 | - | -
(3R)-3-Hydroxybutanoyl-[acyl-carrier protein]:NADP+ oxidoreductase | NADP + (R)-3-Hydroxybutanoyl-[acyl-carrier protein] <-> H+ + NADPH + Acetoacetyl-ACP | cytosol | 2.3.1.85, 2.3.1.86 | NZ_JAMGSI010000002_1_710 | -
Acyl-[acyl-carrier-protein]:malonyl-[acyl-carrier-protein] C-acyltransferase (decarboxylating) | H+ + Malonyl-acyl-carrierprotein- + Acetyl-ACP -> CO2 + Acetoacetyl-ACP + ACP | cytosol | 2.3.1.179, 2.3.1.41 | NZ_JAMGSI010000001_1_63 or NZ_JAMGSI010000002_1_710 | -
4-methyl-3-oxo-hexanoyl-ACP:NADP+ oxidoreductase | H+ + NADPH + 4-methyl-3-oxo-hexanoyl-ACP <-> NADP + 4-methyl-3-hydroxy-hexanoyl-ACP | cytosol | 1.1.1.100 | - | -
6-methyl-3-oxo-octanoyl-ACP:NADP+ oxidoreductase | H+ + NADPH + 6-methyl-3-oxo-octanoyl-ACP <-> NADP + 6-methyl-3-hydroxy-octanoyl-ACP | cytosol | 1.1.1.100 | - | -
8-methyl-3-oxo-decanoyl-ACP:NADP+ oxidoreductase | H+ + NADPH + 8-methyl-3-oxo-decanoyl-ACP <-> NADP + 8-methyl-3-hydroxy-decanoyl-ACP | cytosol | 1.1.1.100 | - | -
10-methyl-3-oxo-dodecanoyl-ACP:NADP+ oxidoreductase | H+ + NADPH + 10-methyl-3-oxo-dodecanoyl-ACP <-> NADP + 10-methyl-3-hydroxy-dodecanoyl-ACP | cytosol | 1.1.1.100 | - | -
12-methyl-3-oxo-tetra-decanoyl-ACP:NADP+ oxidoreductase | H+ + NADPH + 12-methyl-3-oxo-tetra-decanoyl-ACP <-> NADP + 12-methyl-3-hydroxy-tetra-decanoyl-ACP | cytosol | 1.1.1.100 | - | -
14-methyl-3-oxo-hexa-decanoyl-ACP:NADP+ oxidoreductase | H+ + NADPH + 14-methyl-3-oxo-hexa-decanoyl-ACP <-> NADP + 14-methyl-3-hydroxy-hexa-decanoyl-ACP | cytosol | 1.1.1.100 | - | -
5-methyl-3-oxo-hexanoyl-ACP:NADP+ oxidoreductase | H+ + NADPH + 5-methyl-3-oxo-hexanoyl-ACP <-> NADP + 5-methyl-3-hydroxy-hexanoyl-ACP | cytosol | 1.1.1.100 | - | -
7-methyl-3-oxo-octanoyl-ACP:NADP+ oxidoreductase | H+ + NADPH + 7-methyl-3-oxo-octanoyl-ACP <-> NADP + 7-methyl-3-hydroxy-octanoyl-ACP | cytosol | 1.1.1.100 | - | -
9-methyl-3-oxo-decanoyl-ACP:NADP+ oxidoreductase | H+ + NADPH + 9-methyl-3-oxo-decanoyl-ACP <-> NADP + 9-methyl-3-hydroxy-decanoyl-ACP | cytosol | 1.1.1.100 | - | -
11-methyl-3-oxo-dodecanoyl-ACP:NADP+ oxidoreductase | H+ + NADPH + 11-methyl-3-oxo-dodecanoyl-ACP <-> NADP + 11-methyl-3-hydroxy-dodecanoyl-ACP | cytosol | 1.1.1.100 | - | -
13-methyl-3-oxo-tetra-decanoyl-ACP:NADP+ oxidoreductase | H+ + NADPH + 13-methyl-3-oxo-tetra-decanoyl-ACP <-> NADP + 13-methyl-3-hydroxy-tetra-decanoyl-ACP | cytosol | 1.1.1.100 | - | -
15-methyl-3-oxo-hexa-decanoyl-ACP:NADP+ oxidoreductase | H+ + NADPH + 15-methyl-3-oxo-hexa-decanoyl-ACP <-> NADP + 15-methyl-3-hydroxy-hexa-decanoyl-ACP | cytosol | 1.1.1.100 | - | -
4-methyl-3-oxo-pentanoyl-ACP:NADP+ oxidoreductase | H+ + NADPH + 4-methyl-3-oxo-pentanoyl-ACP <-> NADP + 4-methyl-3-hydroxy-pentanoyl-ACP | cytosol | 1.1.1.100 | - | -
6-methyl-3-oxo-heptanoyl-ACP:NADP+ oxidoreductase | H+ + NADPH + 6-methyl-3-oxo-heptanoyl-ACP <-> NADP + 6-methyl-3-hydroxy-heptanoyl-ACP | cytosol | 1.1.1.100 | - | -
8-methyl-3-oxo-nonanoyl-ACP:NADP+ oxidoreductase | H+ + NADPH + 8-methyl-3-oxo-nonanoyl-ACP <-> NADP + 8-methyl-3-hydroxy-nonanoyl-ACP | cytosol | 1.1.1.100 | - | -
10-methyl-3-oxo-undecanoyl-ACP:NADP+ oxidoreductase | H+ + NADPH + 10-methyl-3-oxo-undecanoyl-ACP <-> NADP + 10-methyl-3-hydroxy-undecanoyl-ACP | cytosol | 1.1.1.100 | - | -
12-methyl-3-oxo-tridecanoyl-ACP:NADP+ oxidoreductase | H+ + NADPH + 12-methyl-3-oxo-tridecanoyl-ACP <-> NADP + 12-methyl-3-hydroxy-tridecanoyl-ACP | cytosol | 1.1.1.100 | - | -
14-methyl-3-oxo-pentadecanoyl-ACP:NADP+ oxidoreductase | H+ + NADPH + 14-methyl-3-oxo-pentadecanoyl-ACP <-> NADP + 14-methyl-3-hydroxy-pentadecanoyl-ACP | cytosol | 1.1.1.100 | - | -
3-Hydroxyoctodecanoyl-ACP:NADP+ oxidoreductase | H+ + NADPH + 3-Oxooctodecanoyl-ACP <-> NADP + 3-Hydroxyoctodecanoyl-ACP | cytosol | 1.1.1.100 | - | -
acyl-[acyl-carrier-protein]:NAD+ oxidoreductase | H+ + NADH + trans-2,3-Dehydroacyl-[acyl-carrier protein] -> NAD + Acyl-[acyl-carrier protein] | cytosol | 1.3.1.9 | NZ_JAMGSI010000001_1_454 | -
(3R)-3-Hydroxypalmitoyl-[acyl-carrier protein] hydro-lyase | R-3-hydroxypalmitoyl-acyl-carrierprotein- <-> H2O + 2-Hexadecenoyl-[acyl-carrier protein] | cytosol | 4.2.1.59 | NZ_JAMGSI010000001_1_916 | -
rxn07579 | H+ + NADH + (2E)-Octadecenoyl-[acp] -> NAD + Stearoyl-[acyl-carrier protein] | cytosol | 1.3.1.9 | NZ_JAMGSI010000001_1_454 | -
RXN-9548 | H2O + Stearoyl-[acyl-carrier protein] -> H+ + ACP + ocdca | cytosol | 3.1.2.14 | - | -
3-oxoacyl-[acyl-carrier-protein] reductase (n-C12:1) | H+ + NADPH + 3-oxo-cis-dodec-5-enoyl-[acyl-carrier protein] <-> NADP + (R)-3-hydroxy-cis-dodec-5-enoyl-[acyl-carrier protein] | cytosol | 1.1.1.100 | - | -
3-hydroxyacyl-[acyl-carrier-protein] dehydratase (n-C12:1) | (R)-3-hydroxy-cis-dodec-5-enoyl-[acyl-carrier protein] -> H2O + trans-3-cis-5-dodecenoyl-[acyl-carrier protein] | cytosol | 4.2.1.59 | NZ_JAMGSI010000001_1_916 | -
enoyl-[acyl-carrier-protein] reductase (NADH) (n-C12:1) | H+ + NADH + trans-3-cis-5-dodecenoyl-[acyl-carrier protein] <-> NAD + cis-dodec-5-enoyl-[acyl-carrier protein] | cytosol | 1.3.1.9 | NZ_JAMGSI010000001_1_454 | -
3-oxoacyl-[acyl-carrier-protein] reductase (n-C14:1) | H+ + NADPH + 3-oxo-cis-myristol-7-eoyl-[acyl-carrier protein] <-> NADP + (R)-3-hydroxy-cis-myristol-7-eoyl-[acyl-carrier protein] | cytosol | 1.1.1.100 | - | -
3-hydroxyacyl-[acyl-carrier-protein] dehydratase (n-C14:1) | (R)-3-hydroxy-cis-myristol-7-eoyl-[acyl-carrier protein] -> H2O + trans-3-cis-7-myristoleoyl-[acyl-carrier protein] | cytosol | 4.2.1.59 | NZ_JAMGSI010000001_1_916 | -
enoyl-[acyl-carrier-protein] reductase (NADH) (n-C14:1) | H+ + NADH + trans-3-cis-7-myristoleoyl-[acyl-carrier protein] <-> NAD + Tetradecenoyl-ACP | cytosol | 1.3.1.9 | NZ_JAMGSI010000001_1_454 | -
3-oxoacyl-[acyl-carrier-protein] reductase (n-C16:1) | H+ + NADPH + 3-oxo-cis-palm-9-eoyl-[acyl-carrier protein] <-> NADP + (R)-3-hydroxy-cis-palm-9-eoyl-[acyl-carrier protein] | cytosol | 1.1.1.100 | - | -
3-hydroxyacyl-[acyl-carrier-protein] dehydratase (n-C16:1) | (R)-3-hydroxy-cis-palm-9-eoyl-[acyl-carrier protein] -> H2O + trans-3-cis-9-palmitoleoyl-[acyl-carrier protein] | cytosol | 4.2.1.59 | NZ_JAMGSI010000001_1_916 | -
enoyl-[acyl-carrier-protein] reductase (NADH) (n-C16:1) | H+ + NADH + trans-3-cis-9-palmitoleoyl-[acyl-carrier protein] <-> NAD + Hexadecenoyl-ACP | cytosol | 1.3.1.9 | NZ_JAMGSI010000001_1_454 | -
3-oxoacyl-[acyl-carrier-protein] reductase (n-C18:0) | H+ + NADPH + 3-Oxooctadecanoyl-[acyl-carrier protein] <-> NADP + R-3-Hydroxyoctadecanoyl-acyl-carrierprotein- | cytosol | 1.1.1.100 | - | -
3-hydroxyacyl-[acyl-carrier-protein] dehydratase (n-C18:0) | R-3-Hydroxyoctadecanoyl-acyl-carrierprotein- -> H2O + trans-octadec-2-enoyl-[acyl-carrier protein] | cytosol | 4.2.1.59 | NZ_JAMGSI010000001_1_916 | -
3-oxoacyl-[acyl-carrier-protein] reductase (n-C18:1) | H+ + NADPH + 3-oxo-cis-vacc-11-enoyl-[acyl-carrier protein] <-> NADP + (R)-3-hydroxy-cis-vacc-11-enoyl-[acyl-carrier protein] | cytosol | 1.1.1.100 | - | -
3-hydroxyacyl-[acyl-carrier-protein] dehydratase (n-C18:1) | (R)-3-hydroxy-cis-vacc-11-enoyl-[acyl-carrier protein] -> H2O + trans-3-cis-11-vacceoyl-[acyl-carrier protein] | cytosol | 4.2.1.59 | NZ_JAMGSI010000001_1_916 | -
enoyl-[acyl-carrier-protein] reductase (NADH) (n-C18:1) | H+ + NADH + trans-3-cis-11-vacceoyl-[acyl-carrier protein] <-> NAD + Octadecenoyl-ACP | cytosol | 1.3.1.9 | NZ_JAMGSI010000001_1_454 | -
fatty-acyl-ACP hydrolase | H2O + Octadecanoyl-ACP -> H+ + ACP + ocdca | cytosol | 3.1.2.14 | - | -

Genes: NZ_JAMGSI010000001_1_454, NZ_JAMGSI010000002_1_710, NZ_JAMGSI010000001_1_916, NZ_JAMGSI010000001_1_63, NZ_JAMGSI010000001_1_1006, NZ_JAMGSI010000002_1_172, NZ_JAMGSI010000002_1_186, NZ_JAMGSI010000002_1_405, NZ_JAMGSI010000002_1_816